Pathway: Mycolic acid biosynthesis - Sphingopyxis sp. MG
KEGG pathway spho00074
Organism: Sphingopyxis sp. MG (Prokaryotes > Bacteria > Alphaproteobacteria > Sphingopyxis)
Genes are placed on KEGG's reference pathway by orthology. The organism may not use every step.
Class: Metabolism > Lipid metabolism

Reactions:
* Malonyl-CoA + Acyl-carrier protein => Malonyl-[acyl-carrier protein]. Malonyl-CoA + Acyl-carrier protein <=> CoA + Malonyl-[acyl-carrier protein] (R01626, EC 2.3.1.39). Catalysed by [acyl-carrier-protein] S-malonyltransferase: fabD (C3E99_04050), C3E99_18555.
* Apo-[acyl-carrier protein] => Acyl-carrier protein. CoA + Apo-[acyl-carrier protein] <=> Adenosine 3',5'-bisphosphate + Acyl-carrier protein (R01625, EC 2.7.8.7). Catalysed by holo-[acyl-carrier protein] synthase: C3E99_10520.

Other genes on the map:
* C3E99_01420: acyl carrier protein [K02078]
* C3E99_04890: acyl carrier protein [K02078]
